Pathway: Caprolactam degradation - Escherichia coli KO11FL
KEGG pathway ekf00930
Organism: Escherichia coli KO11FL (Prokaryotes > Bacteria > Enterobacteria > Escherichia)
Genes are placed on KEGG's reference pathway by orthology. The organism may not use every step.
Class: Metabolism > Xenobiotics biodegradation and metabolism

## Reactions
5-Carboxy-2-pentenoyl-CoA => (3S)-3-Hydroxyadipyl-CoA. 5-Carboxy-2-pentenoyl-CoA + H2O <=> (3S)-3-Hydroxyadipyl-CoA (R06942, EC 4.2.1.17). Catalysed by enoyl-CoA hydratase: paaF (KO11_15225); 3-hydroxyacyl-CoA dehydrogenase / enoyl-CoA hydratase / 3-hydroxybutyryl-CoA epimerase: fadJ (KO11_10995); 3-hydroxyacyl-CoA dehydrogenase / enoyl-CoA hydratase / 3-hydroxybutyryl-CoA epimerase / enoyl-CoA isomerase: fadB (KO11_04240).
(3S)-3-Hydroxyadipyl-CoA => 3-Oxoadipyl-CoA. (3S)-3-Hydroxyadipyl-CoA + NAD+ <=> 3-Oxoadipyl-CoA + NADH + H+ (R06941, EC 1.1.1.35). Catalysed by 3-hydroxyacyl-CoA dehydrogenase / enoyl-CoA hydratase / 3-hydroxybutyryl-CoA epimerase: fadJ; 3-hydroxyacyl-CoA dehydrogenase / enoyl-CoA hydratase / 3-hydroxybutyryl-CoA epimerase / enoyl-CoA isomerase: fadB.
